# Glutathione metabolism - Corynebacterium diphtheriae CDCE 8392
KEGG pathway cdd00480
Organism: Corynebacterium diphtheriae CDCE 8392 (Prokaryotes > Bacteria > Actinomycetota > Corynebacterium)
Projected from a reference pathway through KEGG orthologs, so not all of it need apply to this organism.
Class: Metabolism > Metabolism of other amino acids

Reactions:
  L-Glutamate => gamma-L-Glutamyl-L-cysteine. ATP + L-Glutamate + L-Cysteine <=> ADP + Orthophosphate + gamma-L-Glutamyl-L-cysteine (R00894, EC 6.3.2.2). Catalysed by glutamate---cysteine ligase / carboxylate-amine ligase: CDCE8392_1917.
  Glutathione => Glutathione disulfide. Hydrogen peroxide + 2 Glutathione <=> Glutathione disulfide + 2 H2O (R00274, EC 1.11.1.9). Catalysed by glutathione peroxidase: gpx (CDCE8392_1815).
  Cys-Gly => Glycine + L-Cysteine. Cys-Gly + H2O <=> L-Cysteine + Glycine (R00899, EC 3.4.11.1, 3.4.11.2). Catalysed by leucyl aminopeptidase: pepB (CDCE8392_1543); aminopeptidase N: pepN (CDCE8392_1693).
  R-S-Cysteinylglycine => S-Substituted L-cysteine + Glycine. R-S-Cysteinylglycine + H2O <=> S-Substituted L-cysteine + Glycine (R04951, EC 3.4.11.1, 3.4.11.2). Catalysed by leucyl aminopeptidase: pepB; aminopeptidase N: pepN.
  NADP+ => NADPH. Isocitrate + NADP+ <=> 2-Oxoglutarate + CO2 + NADPH + H+ (R00267, EC 1.1.1.42). Catalysed by isocitrate dehydrogenase: icd (CDCE8392_0579).
  NADP+ => NADPH. 6-Phospho-D-gluconate + NADP+ <=> D-Ribulose 5-phosphate + CO2 + NADPH + H+ (R01528, EC 1.1.1.44). Catalysed by 6-phosphogluconate dehydrogenase: gnd (CDCE8392_1113).
  NADP+ => NADPH. beta-D-Glucose 6-phosphate + NADP+ <=> D-Glucono-1,5-lactone 6-phosphate + NADPH + H+ (R02736, EC 1.1.1.363, 1.1.1.49). Catalysed by glucose-6-phosphate 1-dehydrogenase: zwf (CDCE8392_1207).
